EMBL GEMs Pleurocapsa sp PCC 7327: Amino Acid Metabolism
Organism: Pleurocapsa sp PCC 7327
3 reactions and 3 genes.
The model file names no subsystems; reactions are grouped by the subsystem or pathway that their identifiers have in BiGG, VMH, KEGG or MetaCyc, so a group may be only a fragment of its pathway.

- L-Glutamate 5-semialdehyde + H2O + NAD+ -> L-Glutamate + 2 H+ + NADH in the cytosol. PUTA3 (EC 1.2.1.88), encoded by WP_015144281.1.
- N2-Acetyl-L-ornithine + L-Glutamate <-> N-Acetyl-L-glutamate + Ornithine in the cytosol. Ornithine transacetylase (EC 2.3.1.35), encoded by WP_015142427.1 or WP_015142798.1.
- L-Homoserine + O-Phospho-L-serine -> O-Phospho-L-homoserine + L-Serine in the cytosol. Phosphoserine:homoserine phosphotransferase, no gene assigned.